One subsystem of AGORA2 Staphylococcus aureus subsp aureus E1410, a genome-scale metabolic model of Staphylococcus aureus subsp aureus E1410, version 2.01: 10 reactions and 8 genes.

1. NAD Kinase, EC 2.7.1.23
   ATP + Nicotinamide adenine dinucleotide => ADP + proton + Nicotinamide adenine dinucleotide phosphate  (cytosol)
   Genes: SADG_RS11645

2. NAD kinase (dTTP), EC 2.7.1.23
   dTTP + Nicotinamide adenine dinucleotide => dTDP + proton + Nicotinamide adenine dinucleotide phosphate  (cytosol)
   Genes: SADG_RS11645

3. Purine-Nucleoside Phosphorylase, EC 2.4.2.-, 2.4.2.1
   hydrogenphosphate + N-Ribosylnicotinamide <=> proton + Nicotinamide + alpha-D-Ribose 1-phosphate  (cytosol)
   Genes: SADG_RS17610 or SADG_RS07585

4. nicotinamidase, EC 3.5.1.19
   Water + Nicotinamide => Nicotinate + Ammonium  (cytosol)
   Genes: SADG_RS16645

5. NAPRTase, EC 2.4.2.11
   proton + Nicotinate + 5-Phospho-alpha-D-ribose 1-diphosphate => Nicotinate D-ribonucleotide + Diphosphate  (cytosol)
   Genes: SADG_RS16620

6. Nicotinate-Nucleotide Adenylyltransferase, EC 2.7.7.1, 2.7.7.18
   ATP + proton + Nicotinate D-ribonucleotide => Deamino-NAD+ + Diphosphate  (cytosol)
   Genes: 585153.3.1871.peg

7. NAD synthase (nh3), EC 6.3.1.5, 6.3.5.1
   ATP + Deamino-NAD+ + Ammonium => AMP + proton + Nicotinamide adenine dinucleotide + Diphosphate  (cytosol)
   Genes: 585153.3.2540.peg

8. Nicotinate-nucleotide dimethylbenzimidazole phosphoribosyltransferase, EC 2.4.2.21
   5,6-Dimethylbenzimidazole + Nicotinate D-ribonucleotide => N1-(5-Phospho-alpha-D-ribosyl)-5,6-dimethylbenzimidazole + proton + Nicotinate  (cytosol)

9. nucleotide phosphatase, EC 2.4.2.1
   proton + Nicotinate + alpha-D-Ribose 1-phosphate <=> Nicotinate D-ribonucleoside + hydrogenphosphate  (cytosol)
   Genes: SADG_RS07585 or SADG_RS17610

10. Nicotinate D-Ribonucleotide Phosphohydrolase, EC 3.1.3.-, 3.1.3.5
   Water + Nicotinate D-ribonucleotide => Nicotinate D-ribonucleoside + hydrogenphosphate  (cytosol)
   Genes: SADG_RS07310

Subsystem: NAD metabolism